Nucleotide interconversion in Helicobacter pylori Hp P 3
Subsystem of AGORA2 Helicobacter pylori Hp P 3, a genome-scale metabolic model of Helicobacter pylori Hp P 3, version 2.01. It holds 52 reactions and 29 genes.
Reactions are grouped by the subsystem they have in other AGORA2 strains.

1. 2,3-Cyclic UMP 3-nucleotidohydrolase, EC 3.1.4.16
   2,3-cyclic UMP(1-) + H2O => 3-UMP(2-) + H+  (cytoplasm)
   Genes: WP_001228586.1 or AYS23_RS00925

2. 2,3-Cyclic CMP 3-nucleotidohydrolase, EC 3.1.4.16
   2,3-Cyclic CMP + H2O => 3-cmp + H+  (cytoplasm)
   Genes: WP_001228586.1 or AYS23_RS00925

3. 2,3-Cyclic AMP 3-nucleotidohydrolase, EC 3.1.4.16
   2,3-Cyclic AMP + H2O => 3-AMP(2-) + H+  (cytoplasm)
   Genes: WP_001228586.1 or AYS23_RS00925

4. 2,3-Cyclic GMP 3-nucleotidohydrolase, EC 3.1.4.16
   2,3-Cyclic GMP + H2O => 3-GMP + H+  (cytoplasm)
   Genes: AYS23_RS00925 or WP_001228586.1

5. Adenylate Kinase, EC 2.7.4.3
   AMP + ATP <=> 2 ADP  (cytoplasm)
   Genes: 992074.3.779_17.peg

6. adenylate kinase (Inorganic triphosphate), EC 2.7.4.3
   AMP + triphosphate(5-) <=> ADP + Diphosphate  (cytoplasm)
   Genes: WP_000811243.1 or AYS23_RS03825

7. Adentylate Kinase (GTP), EC 2.7.4.10, 2.7.4.4
   AMP + GTP <=> ADP + GDP  (cytoplasm)
   Genes: 992074.3.779_17.peg

8. Adenosine Kinase, EC 2.7.1.20, 2.7.1.74
   Adenosine + ATP => ADP + AMP + H+  (cytoplasm)
   Genes: AYS23_RS04890 or WP_000601308.1

9. 3, 5-Bisphosphate Nucleotidase, EC 3.1.3.7, 3.1.3.97
   H2O + adenosine 3,5-bismonophosphate(4-) => AMP + phosphate  (cytoplasm)

10. Cytidylate Kinase (CMP), EC 2.7.4.14, 2.7.4.25
   ATP + CMP <=> ADP + CDP  (cytoplasm)

11. adenylate kinase (CTP)
   AMP + CTP <=> ADP + CDP  (cytoplasm)
   Genes: 992074.3.779_17.peg

12. Nucleoside-Diphosphate Kinase (ATP:CDP), EC 2.7.4.6
   ATP + CDP <=> ADP + CTP  (cytoplasm)
   Genes: AYS23_RS01395 or WP_000813754.1

13. dCTP deaminase, EC 3.5.4.13
   CTP + H2O + H+ => Ammonium + UTP  (cytoplasm)
   Genes: AYS23_RS02870 or WP_000523108.1

14. CTP Synthase (NH3), EC 6.3.4.2
   ATP + Ammonium + UTP => ADP + CTP + 2 H+ + phosphate  (cytoplasm)
   Genes: AYS23_RS02135

15. Nucleoside-Diphosphate Kinase (ATP:UDP), EC 2.7.4.6
   ATP + UDP <=> ADP + UTP  (cytoplasm)
   Genes: 992074.3.294_16.peg

16. Uridine triphosphate:AMP phosphotransferase, EC 2.7.4.10
   AMP + UTP <=> ADP + UDP  (cytoplasm)
   Genes: 992074.3.779_17.peg

17. Ribonucleoside-Diphosphate Reductase (CDP), EC 1.17.4.1
   CDP + Reduced thioredoxin => dCDP + H2O + Oxidized thioredoxin  (cytoplasm)
   Genes: AYS23_RS02830 or AYS23_RS04135

18. adenylate kinase (dCTP)
   AMP + dCTP <=> ADP + dCDP  (cytoplasm)
   Genes: 992074.3.779_17.peg

19. Nucleoside-Diphosphate Kinase (ATP:dCDP), EC 2.7.4.6
   ATP + dCDP <=> ADP + dCTP  (cytoplasm)
   Genes: AYS23_RS01395 or WP_000813754.1

20. dCTP deaminase, EC 3.5.4.13
   dCTP + H2O + H+ => dUTP + Ammonium  (cytoplasm)
   Genes: AYS23_RS02870 or WP_000523108.1

21. adenylate kinase (dUTP)
   AMP + dUTP <=> ADP + dUDP  (cytoplasm)
   Genes: 992074.3.779_17.peg

22. Nucleoside-Diphosphate Kinase (ATP:dUDP), EC 2.7.4.6
   ATP + dUDP <=> ADP + dUTP  (cytoplasm)
   Genes: AYS23_RS01395 or WP_000813754.1

23. ATP:dUMP Phosphotransferase, EC 3.2.1.18
   ATP + dUMP <=> ADP + dUDP  (cytoplasm)
   Genes: AYS23_RS02030 or WP_001058030.1 or WP_000289719.1

24. Deoxyguanylate Kinase (dGMP:ATP), EC 2.7.4.12, 2.7.4.13, 2.7.4.8
   ATP + dGMP <=> ADP + dGDP  (cytoplasm)
   Genes: AYS23_RS02030 or WP_001058030.1 or WP_001058030.1 or AYS23_RS02030

25. adenylate kinase (dGTP)
   AMP + dGTP <=> ADP + dGDP  (cytoplasm)
   Genes: 992074.3.779_17.peg

26. Nucleoside-Diphosphate Kinase (ATP:dGDP), EC 2.7.4.6
   ATP + dGDP <=> ADP + dGTP  (cytoplasm)
   Genes: AYS23_RS01395 or WP_000813754.1

27. Deoxyuridine Phosphorylase, EC 2.4.2.1, 2.4.2.2, 2.4.2.3, 2.4.2.4
   Deoxyuridine + phosphate <=> 2-Deoxy-D-ribose 1-phosphate + uracil  (cytoplasm)
   Genes: AYS23_RS06210 or WP_000725472.1 or WP_000187735.1 or WP_000922979.1

28. Nucleoside-Diphosphate Kinase (ATP:GDP), EC 2.7.4.6
   ATP + GDP <=> ADP + GTP  (cytoplasm)
   Genes: AYS23_RS01395 or WP_000813754.1

29. Nucleoside-Diphosphate Kinase (ATP:DIDP), EC 2.7.4.6
   ATP + dIDP <=> ADP + dITP(4-)  (cytoplasm)
   Genes: WP_000813754.1

30. Nucleoside-Diphosphate Kinase (ATP:IDP), EC 2.7.4.6
   ATP + IDP(3-) <=> ADP + ITP(3-)  (cytoplasm)
   Genes: AYS23_RS01395 or WP_000813754.1

31. ATP:nucleoside-phosphate phosphotransferase
   ATP + Nucleoside phosphate <=> ADP + Nucleoside diphosphate  (cytoplasm)
   Genes: AYS23_RS02030 or WP_001058030.1

32. guanosine-3,5-bis(diphosphate) 3-diphosphatase, EC 3.1.7.2
   H2O + Guanosine 3,5-bis(diphosphate) => GDP + Diphosphate  (cytoplasm)
   Genes: AYS23_RS04610

33. Purine-Nucleoside Phosphorylase (Adenosine), EC 2.4.2.1
   Adenosine + phosphate <=> Adenine + alpha-D-Ribose 1-phosphate  (cytoplasm)
   Genes: AYS23_RS06210 or WP_000922979.1 or WP_000187735.1 or WP_000725472.1

34. Purine-Nucleoside Phosphorylase (Xanthosine), EC 2.4.2.-, 2.4.2.1
   phosphate + xanthosine <=> alpha-D-Ribose 1-phosphate + Xanthine  (cytoplasm)
   Genes: AYS23_RS06210 or WP_000725472.1 or WP_000187735.1 or WP_000922979.1

35. Ribonucleoside-Diphosphate Reductase (ADP), EC 1.17.4.1
   ADP + Reduced thioredoxin => dADP + H2O + Oxidized thioredoxin  (cytoplasm)
   Genes: AYS23_RS02830 or AYS23_RS04135

36. adenylate kinase (dATP)
   AMP + dATP <=> ADP + dADP  (cytoplasm)
   Genes: 992074.3.779_17.peg

37. guanylate kinase (GMPdATP), EC 2.7.4.8
   dATP + GMP <=> dADP + GDP  (cytoplasm)
   Genes: WP_001058030.1 or AYS23_RS02030

38. Nucleoside-Diphosphate Kinase (ATP:dADP), EC 2.7.4.6
   ATP + dADP <=> ADP + dATP  (cytoplasm)
   Genes: AYS23_RS01395 or WP_000813754.1

39. ATP:AMP Phosphotransferase Ec:2.7.4.11
   ATP + dAMP(2-) <=> ADP + dADP  (cytoplasm)
   Genes: WP_000811243.1 or AYS23_RS03825

40. Ribonucleoside-Diphosphate Reductase (GDP), EC 1.17.4.1
   GDP + Reduced thioredoxin => dGDP + H2O + Oxidized thioredoxin  (cytoplasm)
   Genes: AYS23_RS02830 or AYS23_RS04135

41. Ribonucleoside-Diphosphate Reductase (UDP), EC 1.17.4.1
   Reduced thioredoxin + UDP => dUDP + H2O + Oxidized thioredoxin  (cytoplasm)
   Genes: AYS23_RS02830 or AYS23_RS04135

42. Sulfate Adenylyltransferase, EC 2.7.7.4
   ATP + H+ + sulfate => 5-adenylyl sulfate(2-) + Diphosphate  (cytoplasm)
   Genes: 992074.3.990_11.peg

43. Thymidylate Synthase, EC 2.1.1.45
   dUMP + 5,10-Methylenetetrahydrofolate => 7,8-Dihydrofolate + dTMP  (cytoplasm)

44. DTMP Kinase, EC 2.7.4.12, 2.7.4.13, 2.7.4.9
   ATP + dTMP => ADP + dTDP  (cytoplasm)
   Genes: AYS23_RS07535 or WP_000289719.1

45. adenylate kinase (dTTP)
   AMP + dTTP <=> ADP + dTDP  (cytoplasm)
   Genes: 992074.3.779_17.peg

46. Nucleoside-Diphosphate Kinase (ATP:dTDP), EC 2.7.4.6
   ATP + dTDP <=> ADP + dTTP  (cytoplasm)
   Genes: AYS23_RS01395 or WP_000813754.1

47. UMP Kinase, EC 2.7.4.14, 2.7.4.22, 2.7.4.4
   ATP + UMP <=> ADP + UDP  (cytoplasm)
   Genes: WP_000811243.1 or AYS23_RS03825 or AYS23_RS02030 or WP_001058030.1

48. Adenylosuccinate Synthase, EC 6.3.4.4
   L-aspartate + GTP + IMP => N6-(1,2-Dicarboxyethyl)-AMP + GDP + 2 H+ + phosphate  (cytoplasm)
   Genes: 992074.3.357.peg

49. Guanylate Kinase (GMP:ATP), EC 2.7.4.8
   ATP + GMP <=> ADP + GDP  (cytoplasm)
   Genes: AYS23_RS02030 or WP_001058030.1 or AYS23_RS02030 or WP_001058030.1

50. GMP Reductase, EC 1.7.1.7
   GMP + 2 H+ + NADPH => IMP + NADP+ + Ammonium  (cytoplasm)
   Genes: 992074.3.1034.peg

51. IMP Dehydrogenase, EC 1.1.1.205
   H2O + IMP + NAD+ => H+ + NADH + Xanthosine 5-phosphate  (cytoplasm)
   Genes: 992074.3.631_19.peg

52. GMP Synthase, EC 6.3.5.2
   ATP + L-glutamine + H2O + Xanthosine 5-phosphate => AMP + L-glutamate + GMP + 2 H+ + Diphosphate  (cytoplasm)
   Genes: 992074.3.1007_17.peg

Genes: WP_001228586.1, AYS23_RS00925, 992074.3.779_17.peg, WP_000811243.1, AYS23_RS03825, AYS23_RS04890, WP_000601308.1, 992074.3.357.peg, AYS23_RS02135, AYS23_RS02870, WP_000523108.1, AYS23_RS02030, WP_001058030.1, AYS23_RS07535, WP_000289719.1, AYS23_RS06210, WP_000725472.1, WP_000187735.1, WP_000922979.1, 992074.3.1034.peg, 992074.3.1007_17.peg, 992074.3.631_19.peg, AYS23_RS01395, WP_000813754.1, 992074.3.294_16.peg, AYS23_RS04610, AYS23_RS02830, AYS23_RS04135, 992074.3.990_11.peg